modelSCE_Humantransferin (edkerk/pcSecYeastSpecies): Reactions with no subsystem (part 121 of 128)
Organism: Saccharomyces cerevisiae S288C
21260 reactions and 874 genes.

- YPL249C_A_misfolding -> YPL249C_A_subunit in the cytoplasm. YPL249C_A Misfolding, no gene assigned.
- 130 H2O + 130 ATP + YPL249C_A_subunit -> 130 H+ + 130 phosphate + 5 L-glutamate + 4 L-methionine + 12 L-alanine + L-glutamine + 130 ADP + L-aspartate + 7 L-glycine + 12 L-arginine + 5 L-asparagine + 7 L-serine + L-histidine + 8 L-isoleucine + 3 L-proline + 5 L-threonine + 2 L-tyrosine + 6 L-leucine + 14 L-lysine + 2 L-phenylalanine + 6 L-valine in the cytoplasm. r_YPL249C_A_subunit_degradation, no gene assigned.
- YPR016C_peptide -> YPR016C_folding in the cytoplasm. YPR016C folding into c, no gene assigned.
- YPR016C_folding -> YPR016C_misfolding in the cytoplasm. YPR016C Misfolding, no gene assigned.
- YPR016C_misfolding -> YPR016C_subunit in the cytoplasm. YPR016C Misfolding, no gene assigned.
- 318 H2O + 318 ATP + YPR016C_subunit -> 318 H+ + 318 phosphate + 18 L-glutamate + 4 L-methionine + 14 L-alanine + 13 L-glutamine + 318 ADP + 12 L-aspartate + 20 L-glycine + 13 L-arginine + 13 L-asparagine + 22 L-serine + 4 L-cysteine + 4 L-histidine + 16 L-isoleucine + 8 L-proline + 20 L-threonine + 6 L-tyrosine + 26 L-leucine + 2 L-lysine + 6 L-phenylalanine + 25 L-valine in the cytoplasm. r_YPR016C_subunit_degradation, no gene assigned.
- YPR043W_peptide -> YPR043W_folding in the cytoplasm. YPR043W folding into c, no gene assigned.
- YPR043W_folding -> YPR043W_misfolding in the cytoplasm. YPR043W Misfolding, no gene assigned.
- YPR043W_misfolding -> YPR043W_subunit in the cytoplasm. YPR043W Misfolding, no gene assigned.
- 119 H2O + 119 ATP + YPR043W_subunit -> 119 H+ + 119 phosphate + 3 L-glutamate + 3 L-methionine + 11 L-alanine + 3 L-glutamine + 119 ADP + L-aspartate + 9 L-glycine + 10 L-arginine + 6 L-serine + 5 L-cysteine + L-histidine + 4 L-isoleucine + 9 L-threonine + L-tryptophan + 4 L-tyrosine + 3 L-leucine + 11 L-lysine + L-phenylalanine + 8 L-valine in the cytoplasm. r_YPR043W_subunit_degradation, no gene assigned.
- YPR102C_peptide -> YPR102C_folding in the cytoplasm. YPR102C folding into c, no gene assigned.
- YPR102C_folding -> YPR102C_misfolding in the cytoplasm. YPR102C Misfolding, no gene assigned.
- YPR102C_misfolding -> YPR102C_subunit in the cytoplasm. YPR102C Misfolding, no gene assigned.
- 226 H2O + 226 ATP + YPR102C_subunit -> 226 H+ + 226 phosphate + 10 L-glutamate + 5 L-methionine + 9 L-alanine + 6 L-glutamine + 226 ADP + 11 L-aspartate + 15 L-glycine + 16 L-arginine + 7 L-asparagine + 10 L-serine + L-cysteine + 3 L-histidine + 10 L-isoleucine + 5 L-proline + 11 L-threonine + L-tryptophan + 5 L-tyrosine + 11 L-leucine + 17 L-lysine + 7 L-phenylalanine + 15 L-valine in the cytoplasm. r_YPR102C_subunit_degradation, no gene assigned.
- YPR103W_peptide -> YPR103W_folding in the cytoplasm. YPR103W folding into c, no gene assigned.
- YPR103W_folding -> YPR103W_misfolding in the cytoplasm. YPR103W Misfolding, no gene assigned.
- YPR103W_misfolding -> YPR103W_subunit in the cytoplasm. YPR103W Misfolding, no gene assigned.
- 373 H2O + 373 ATP + YPR103W_subunit -> 373 H+ + 373 phosphate + 15 L-glutamate + 5 L-methionine + 25 L-alanine + 13 L-glutamine + 373 ADP + 17 L-aspartate + 27 L-glycine + 13 L-arginine + 12 L-asparagine + 22 L-serine + 5 L-cysteine + 7 L-histidine + 16 L-isoleucine + 8 L-proline + 16 L-threonine + 6 L-tryptophan + 12 L-tyrosine + 23 L-leucine + 14 L-lysine + 12 L-phenylalanine + 20 L-valine in the cytoplasm. r_YPR103W_subunit_degradation, no gene assigned.
- YPR108W_peptide -> YPR108W_folding in the cytoplasm. YPR108W folding into c, no gene assigned.
- YPR108W_folding -> YPR108W_misfolding in the cytoplasm. YPR108W Misfolding, no gene assigned.
- YPR108W_misfolding -> YPR108W_subunit in the cytoplasm. YPR108W Misfolding, no gene assigned.
- 557 H2O + 557 ATP + YPR108W_subunit -> 557 H+ + 557 phosphate + 42 L-glutamate + 7 L-methionine + 32 L-alanine + 16 L-glutamine + 557 ADP + 24 L-aspartate + 18 L-glycine + 16 L-arginine + 23 L-asparagine + 33 L-serine + 5 L-cysteine + 4 L-histidine + 22 L-isoleucine + 8 L-proline + 21 L-threonine + 3 L-tryptophan + 26 L-tyrosine + 50 L-leucine + 38 L-lysine + 14 L-phenylalanine + 28 L-valine in the cytoplasm. r_YPR108W_subunit_degradation, no gene assigned.
- YPR132W_peptide -> YPR132W_folding in the cytoplasm. YPR132W folding into c, no gene assigned.
- YPR132W_folding -> YPR132W_misfolding in the cytoplasm. YPR132W Misfolding, no gene assigned.
- YPR132W_misfolding -> YPR132W_subunit in the cytoplasm. YPR132W Misfolding, no gene assigned.
- 188 H2O + 188 ATP + YPR132W_subunit -> 188 H+ + 188 phosphate + 7 L-glutamate + 2 L-methionine + 9 L-alanine + 2 L-glutamine + 188 ADP + 4 L-aspartate + 16 L-glycine + 12 L-arginine + 10 L-asparagine + 10 L-serine + 2 L-cysteine + 2 L-histidine + 5 L-isoleucine + 6 L-proline + 2 L-threonine + 2 L-tryptophan + L-tyrosine + 13 L-leucine + 22 L-lysine + 6 L-phenylalanine + 13 L-valine in the cytoplasm. r_YPR132W_subunit_degradation, no gene assigned.
- 1230 H2O + 615 ATP + 615 GTP + 21 Ala-tRNA(Ala) + 20 Arg-tRNA(Arg) + 14 Asn-tRNA(Asn) + 22 Asp-tRNA(Asp) + 6 Cys-tRNA(Cys) + 14 Gln-tRNA(Gln) + 45 Glu-tRNA(Glu) + 11 Gly-tRNA(Gly) + 7 His-tRNA(His) + 10 Ile-tRNA(Ile) + 18 Leu-tRNA(Leu) + 32 Lys-tRNA(Lys) + 7 Met-tRNA(Met) + 5 Phe-tRNA(Phe) + 7 Pro-tRNA(Pro) + 23 Ser-tRNA(Ser) + 11 Thr-tRNA(Thr) + 6 Trp-tRNA(Trp) + 10 Tyr-tRNA(Tyr) + 18 Val-tRNA(Val) -> 1230 H+ + 1230 phosphate + 615 ADP + 615 GDP + 21 tRNA(Ala) + 20 tRNA(Arg) + 14 tRNA(Asn) + 22 tRNA(Asp) + 6 tRNA(Cys) + 14 tRNA(Gln) + 45 tRNA(Glu) + 11 tRNA(Gly) + 7 tRNA(His) + 10 tRNA(Ile) + 18 tRNA(Leu) + 32 tRNA(Lys) + 7 tRNA(Met) + 5 tRNA(Phe) + 7 tRNA(Pro) + 23 tRNA(Ser) + 11 tRNA(Thr) + 6 tRNA(Trp) + 10 tRNA(Tyr) + 18 tRNA(Val) + YAL025C_peptide in the cytoplasm. r_YAL025C_peptide_translation, no gene assigned.
- 9978 H2O + 4989 ATP + 4989 GTP + 115 Ala-tRNA(Ala) + 121 Arg-tRNA(Arg) + 138 Asn-tRNA(Asn) + 139 Asp-tRNA(Asp) + 19 Cys-tRNA(Cys) + 84 Gln-tRNA(Gln) + 173 Glu-tRNA(Glu) + 71 Gly-tRNA(Gly) + 55 His-tRNA(His) + 189 Ile-tRNA(Ile) + 331 Leu-tRNA(Leu) + 179 Lys-tRNA(Lys) + 53 Met-tRNA(Met) + 132 Phe-tRNA(Phe) + 70 Pro-tRNA(Pro) + 232 Ser-tRNA(Ser) + 137 Thr-tRNA(Thr) + 22 Trp-tRNA(Trp) + 92 Tyr-tRNA(Tyr) + 142 Val-tRNA(Val) -> 9978 H+ + 9978 phosphate + 4989 ADP + 4989 GDP + 115 tRNA(Ala) + 121 tRNA(Arg) + 138 tRNA(Asn) + 139 tRNA(Asp) + 19 tRNA(Cys) + 84 tRNA(Gln) + 173 tRNA(Glu) + 71 tRNA(Gly) + 55 tRNA(His) + 189 tRNA(Ile) + 331 tRNA(Leu) + 179 tRNA(Lys) + 53 tRNA(Met) + 132 tRNA(Phe) + 70 tRNA(Pro) + 232 tRNA(Ser) + 137 tRNA(Thr) + 22 tRNA(Trp) + 92 tRNA(Tyr) + 142 tRNA(Val) + YBL004W_peptide in the cytoplasm. r_YBL004W_peptide_translation, no gene assigned.
- 762 H2O + 381 ATP + 381 GTP + 26 Ala-tRNA(Ala) + 28 Arg-tRNA(Arg) + 8 Asn-tRNA(Asn) + 7 Asp-tRNA(Asp) + 7 Gln-tRNA(Gln) + 12 Glu-tRNA(Glu) + 9 Gly-tRNA(Gly) + 7 His-tRNA(His) + 7 Ile-tRNA(Ile) + 16 Leu-tRNA(Leu) + 23 Lys-tRNA(Lys) + 2 Met-tRNA(Met) + Phe-tRNA(Phe) + 2 Pro-tRNA(Pro) + 9 Ser-tRNA(Ser) + 6 Thr-tRNA(Thr) + 2 Trp-tRNA(Trp) + 4 Tyr-tRNA(Tyr) + 14 Val-tRNA(Val) -> 762 H+ + 762 phosphate + 381 ADP + 381 GDP + 26 tRNA(Ala) + 28 tRNA(Arg) + 8 tRNA(Asn) + 7 tRNA(Asp) + 7 tRNA(Gln) + 12 tRNA(Glu) + 9 tRNA(Gly) + 7 tRNA(His) + 7 tRNA(Ile) + 16 tRNA(Leu) + 23 tRNA(Lys) + 2 tRNA(Met) + tRNA(Phe) + 2 tRNA(Pro) + 9 tRNA(Ser) + 6 tRNA(Thr) + 2 tRNA(Trp) + 4 tRNA(Tyr) + 14 tRNA(Val) + YBL027W_peptide in the cytoplasm. r_YBL027W_peptide_translation, no gene assigned.
- 970 H2O + 485 ATP + 485 GTP + 19 Ala-tRNA(Ala) + 11 Arg-tRNA(Arg) + 15 Asn-tRNA(Asn) + 18 Asp-tRNA(Asp) + 2 Cys-tRNA(Cys) + 6 Gln-tRNA(Gln) + 15 Glu-tRNA(Glu) + 21 Gly-tRNA(Gly) + 6 His-tRNA(His) + 16 Ile-tRNA(Ile) + 15 Leu-tRNA(Leu) + 17 Lys-tRNA(Lys) + 4 Met-tRNA(Met) + 13 Phe-tRNA(Phe) + 8 Pro-tRNA(Pro) + 16 Ser-tRNA(Ser) + 10 Thr-tRNA(Thr) + Trp-tRNA(Trp) + 13 Tyr-tRNA(Tyr) + 16 Val-tRNA(Val) -> 970 H+ + 970 phosphate + 485 ADP + 485 GDP + 19 tRNA(Ala) + 11 tRNA(Arg) + 15 tRNA(Asn) + 18 tRNA(Asp) + 2 tRNA(Cys) + 6 tRNA(Gln) + 15 tRNA(Glu) + 21 tRNA(Gly) + 6 tRNA(His) + 16 tRNA(Ile) + 15 tRNA(Leu) + 17 tRNA(Lys) + 4 tRNA(Met) + 13 tRNA(Phe) + 8 tRNA(Pro) + 16 tRNA(Ser) + 10 tRNA(Thr) + tRNA(Trp) + 13 tRNA(Tyr) + 16 tRNA(Val) + YBL041W_peptide in the cytoplasm. r_YBL041W_peptide_translation, no gene assigned.
- 806 H2O + 403 ATP + 403 GTP + 23 Ala-tRNA(Ala) + 22 Arg-tRNA(Arg) + 8 Asn-tRNA(Asn) + 3 Asp-tRNA(Asp) + 2 Cys-tRNA(Cys) + 7 Gln-tRNA(Gln) + 14 Glu-tRNA(Glu) + 16 Gly-tRNA(Gly) + 4 His-tRNA(His) + 11 Ile-tRNA(Ile) + 10 Leu-tRNA(Leu) + 22 Lys-tRNA(Lys) + 2 Met-tRNA(Met) + 7 Phe-tRNA(Phe) + 4 Pro-tRNA(Pro) + 17 Ser-tRNA(Ser) + 12 Thr-tRNA(Thr) + 3 Trp-tRNA(Trp) + 6 Tyr-tRNA(Tyr) + 8 Val-tRNA(Val) -> 806 H+ + 806 phosphate + 403 ADP + 403 GDP + 23 tRNA(Ala) + 22 tRNA(Arg) + 8 tRNA(Asn) + 3 tRNA(Asp) + 2 tRNA(Cys) + 7 tRNA(Gln) + 14 tRNA(Glu) + 16 tRNA(Gly) + 4 tRNA(His) + 11 tRNA(Ile) + 10 tRNA(Leu) + 22 tRNA(Lys) + 2 tRNA(Met) + 7 tRNA(Phe) + 4 tRNA(Pro) + 17 tRNA(Ser) + 12 tRNA(Thr) + 3 tRNA(Trp) + 6 tRNA(Tyr) + 8 tRNA(Val) + YBL072C_peptide in the cytoplasm. r_YBL072C_peptide_translation, no gene assigned.
- 554 H2O + 277 ATP + 277 GTP + 15 Ala-tRNA(Ala) + 10 Arg-tRNA(Arg) + 8 Asn-tRNA(Asn) + 5 Asp-tRNA(Asp) + 2 Cys-tRNA(Cys) + 2 Gln-tRNA(Gln) + 4 Glu-tRNA(Glu) + 17 Gly-tRNA(Gly) + 7 Ile-tRNA(Ile) + 9 Leu-tRNA(Leu) + 11 Lys-tRNA(Lys) + 7 Met-tRNA(Met) + 3 Phe-tRNA(Phe) + 7 Pro-tRNA(Pro) + 10 Ser-tRNA(Ser) + 3 Thr-tRNA(Thr) + 2 Trp-tRNA(Trp) + 2 Tyr-tRNA(Tyr) + 14 Val-tRNA(Val) -> 554 H+ + 554 phosphate + 277 ADP + 277 GDP + 15 tRNA(Ala) + 10 tRNA(Arg) + 8 tRNA(Asn) + 5 tRNA(Asp) + 2 tRNA(Cys) + 2 tRNA(Gln) + 4 tRNA(Glu) + 17 tRNA(Gly) + 7 tRNA(Ile) + 9 tRNA(Leu) + 11 tRNA(Lys) + 7 tRNA(Met) + 3 tRNA(Phe) + 7 tRNA(Pro) + 10 tRNA(Ser) + 3 tRNA(Thr) + 2 tRNA(Trp) + 2 tRNA(Tyr) + 14 tRNA(Val) + YBL087C_peptide in the cytoplasm. r_YBL087C_peptide_translation, no gene assigned.
- 526 H2O + 263 ATP + 263 GTP + 12 Ala-tRNA(Ala) + 11 Arg-tRNA(Arg) + 7 Asn-tRNA(Asn) + 3 Asp-tRNA(Asp) + 2 Gln-tRNA(Gln) + 4 Glu-tRNA(Glu) + 7 Gly-tRNA(Gly) + 8 His-tRNA(His) + 8 Ile-tRNA(Ile) + 9 Leu-tRNA(Leu) + 19 Lys-tRNA(Lys) + 3 Met-tRNA(Met) + 4 Phe-tRNA(Phe) + 5 Pro-tRNA(Pro) + 8 Ser-tRNA(Ser) + 8 Thr-tRNA(Thr) + Trp-tRNA(Trp) + 3 Tyr-tRNA(Tyr) + 9 Val-tRNA(Val) -> 526 H+ + 526 phosphate + 263 ADP + 263 GDP + 12 tRNA(Ala) + 11 tRNA(Arg) + 7 tRNA(Asn) + 3 tRNA(Asp) + 2 tRNA(Gln) + 4 tRNA(Glu) + 7 tRNA(Gly) + 8 tRNA(His) + 8 tRNA(Ile) + 9 tRNA(Leu) + 19 tRNA(Lys) + 3 tRNA(Met) + 4 tRNA(Phe) + 5 tRNA(Pro) + 8 tRNA(Ser) + 8 tRNA(Thr) + tRNA(Trp) + 3 tRNA(Tyr) + 9 tRNA(Val) + YBL092W_peptide in the cytoplasm. r_YBL092W_peptide_translation, no gene assigned.
- 1454 H2O + 727 ATP + 727 GTP + 45 Ala-tRNA(Ala) + 25 Arg-tRNA(Arg) + 16 Asn-tRNA(Asn) + 7 Asp-tRNA(Asp) + Cys-tRNA(Cys) + 12 Gln-tRNA(Gln) + 16 Glu-tRNA(Glu) + 28 Gly-tRNA(Gly) + 10 His-tRNA(His) + 15 Ile-tRNA(Ile) + 28 Leu-tRNA(Leu) + 32 Lys-tRNA(Lys) + 4 Met-tRNA(Met) + 8 Phe-tRNA(Phe) + 17 Pro-tRNA(Pro) + 25 Ser-tRNA(Ser) + 28 Thr-tRNA(Thr) + 6 Trp-tRNA(Trp) + 6 Tyr-tRNA(Tyr) + 34 Val-tRNA(Val) -> 1454 H+ + 1454 phosphate + 727 ADP + 727 GDP + 45 tRNA(Ala) + 25 tRNA(Arg) + 16 tRNA(Asn) + 7 tRNA(Asp) + tRNA(Cys) + 12 tRNA(Gln) + 16 tRNA(Glu) + 28 tRNA(Gly) + 10 tRNA(His) + 15 tRNA(Ile) + 28 tRNA(Leu) + 32 tRNA(Lys) + 4 tRNA(Met) + 8 tRNA(Phe) + 17 tRNA(Pro) + 25 tRNA(Ser) + 28 tRNA(Thr) + 6 tRNA(Trp) + 6 tRNA(Tyr) + 34 tRNA(Val) + YBR031W_peptide in the cytoplasm. r_YBR031W_peptide_translation, no gene assigned.
- 630 H2O + 315 ATP + 315 GTP + 10 Ala-tRNA(Ala) + 12 Arg-tRNA(Arg) + 7 Asn-tRNA(Asn) + 2 Asp-tRNA(Asp) + 2 Cys-tRNA(Cys) + 6 Gln-tRNA(Gln) + 4 Glu-tRNA(Glu) + 9 Gly-tRNA(Gly) + 5 His-tRNA(His) + 10 Ile-tRNA(Ile) + 5 Leu-tRNA(Leu) + 20 Lys-tRNA(Lys) + 3 Met-tRNA(Met) + 8 Phe-tRNA(Phe) + 8 Pro-tRNA(Pro) + 9 Ser-tRNA(Ser) + 13 Thr-tRNA(Thr) + Trp-tRNA(Trp) + 6 Tyr-tRNA(Tyr) + 17 Val-tRNA(Val) -> 630 H+ + 630 phosphate + 315 ADP + 315 GDP + 10 tRNA(Ala) + 12 tRNA(Arg) + 7 tRNA(Asn) + 2 tRNA(Asp) + 2 tRNA(Cys) + 6 tRNA(Gln) + 4 tRNA(Glu) + 9 tRNA(Gly) + 5 tRNA(His) + 10 tRNA(Ile) + 5 tRNA(Leu) + 20 tRNA(Lys) + 3 tRNA(Met) + 8 tRNA(Phe) + 8 tRNA(Pro) + 9 tRNA(Ser) + 13 tRNA(Thr) + tRNA(Trp) + 6 tRNA(Tyr) + 17 tRNA(Val) + YBR048W_peptide in the cytoplasm. r_YBR048W_peptide_translation, no gene assigned.
- 598 H2O + 299 ATP + 299 GTP + 12 Ala-tRNA(Ala) + 4 Arg-tRNA(Arg) + 5 Asn-tRNA(Asn) + 12 Asp-tRNA(Asp) + 3 Cys-tRNA(Cys) + 2 Gln-tRNA(Gln) + 5 Glu-tRNA(Glu) + 6 Gly-tRNA(Gly) + 4 His-tRNA(His) + 11 Ile-tRNA(Ile) + 13 Leu-tRNA(Leu) + 11 Lys-tRNA(Lys) + 3 Met-tRNA(Met) + 5 Phe-tRNA(Phe) + 15 Pro-tRNA(Pro) + 14 Ser-tRNA(Ser) + 9 Thr-tRNA(Thr) + 3 Trp-tRNA(Trp) + 7 Tyr-tRNA(Tyr) + 5 Val-tRNA(Val) -> 598 H+ + 598 phosphate + 299 ADP + 299 GDP + 12 tRNA(Ala) + 4 tRNA(Arg) + 5 tRNA(Asn) + 12 tRNA(Asp) + 3 tRNA(Cys) + 2 tRNA(Gln) + 5 tRNA(Glu) + 6 tRNA(Gly) + 4 tRNA(His) + 11 tRNA(Ile) + 13 tRNA(Leu) + 11 tRNA(Lys) + 3 tRNA(Met) + 5 tRNA(Phe) + 15 tRNA(Pro) + 14 tRNA(Ser) + 9 tRNA(Thr) + 3 tRNA(Trp) + 7 tRNA(Tyr) + 5 tRNA(Val) + YBR082C_peptide in the cytoplasm. r_YBR082C_peptide_translation, no gene assigned.
- 762 H2O + 381 ATP + 381 GTP + 26 Ala-tRNA(Ala) + 28 Arg-tRNA(Arg) + 8 Asn-tRNA(Asn) + 7 Asp-tRNA(Asp) + 7 Gln-tRNA(Gln) + 12 Glu-tRNA(Glu) + 9 Gly-tRNA(Gly) + 7 His-tRNA(His) + 7 Ile-tRNA(Ile) + 16 Leu-tRNA(Leu) + 23 Lys-tRNA(Lys) + 2 Met-tRNA(Met) + Phe-tRNA(Phe) + 2 Pro-tRNA(Pro) + 9 Ser-tRNA(Ser) + 6 Thr-tRNA(Thr) + 2 Trp-tRNA(Trp) + 4 Tyr-tRNA(Tyr) + 14 Val-tRNA(Val) -> 762 H+ + 762 phosphate + 381 ADP + 381 GDP + 26 tRNA(Ala) + 28 tRNA(Arg) + 8 tRNA(Asn) + 7 tRNA(Asp) + 7 tRNA(Gln) + 12 tRNA(Glu) + 9 tRNA(Gly) + 7 tRNA(His) + 7 tRNA(Ile) + 16 tRNA(Leu) + 23 tRNA(Lys) + 2 tRNA(Met) + tRNA(Phe) + 2 tRNA(Pro) + 9 tRNA(Ser) + 6 tRNA(Thr) + 2 tRNA(Trp) + 4 tRNA(Tyr) + 14 tRNA(Val) + YBR084C_A_peptide in the cytoplasm. r_YBR084C_A_peptide_translation, no gene assigned.
- 3098 H2O + 1549 ATP + 1549 GTP + 31 Ala-tRNA(Ala) + 35 Arg-tRNA(Arg) + 47 Asn-tRNA(Asn) + 60 Asp-tRNA(Asp) + 5 Cys-tRNA(Cys) + 32 Gln-tRNA(Gln) + 51 Glu-tRNA(Glu) + 36 Gly-tRNA(Gly) + 15 His-tRNA(His) + 57 Ile-tRNA(Ile) + 81 Leu-tRNA(Leu) + 81 Lys-tRNA(Lys) + 12 Met-tRNA(Met) + 23 Phe-tRNA(Phe) + 30 Pro-tRNA(Pro) + 74 Ser-tRNA(Ser) + 42 Thr-tRNA(Thr) + 5 Trp-tRNA(Trp) + 12 Tyr-tRNA(Tyr) + 45 Val-tRNA(Val) -> 3098 H+ + 3098 phosphate + 1549 ADP + 1549 GDP + 31 tRNA(Ala) + 35 tRNA(Arg) + 47 tRNA(Asn) + 60 tRNA(Asp) + 5 tRNA(Cys) + 32 tRNA(Gln) + 51 tRNA(Glu) + 36 tRNA(Gly) + 15 tRNA(His) + 57 tRNA(Ile) + 81 tRNA(Leu) + 81 tRNA(Lys) + 12 tRNA(Met) + 23 tRNA(Phe) + 30 tRNA(Pro) + 74 tRNA(Ser) + 42 tRNA(Thr) + 5 tRNA(Trp) + 12 tRNA(Tyr) + 45 tRNA(Val) + YBR142W_peptide in the cytoplasm. r_YBR142W_peptide_translation, no gene assigned.
- 950 H2O + 475 ATP + 475 GTP + 18 Ala-tRNA(Ala) + 28 Arg-tRNA(Arg) + 7 Asn-tRNA(Asn) + 12 Asp-tRNA(Asp) + Cys-tRNA(Cys) + 12 Gln-tRNA(Gln) + 17 Glu-tRNA(Glu) + 17 Gly-tRNA(Gly) + 2 His-tRNA(His) + 12 Ile-tRNA(Ile) + 20 Leu-tRNA(Leu) + 28 Lys-tRNA(Lys) + 3 Met-tRNA(Met) + 9 Phe-tRNA(Phe) + 9 Pro-tRNA(Pro) + 9 Ser-tRNA(Ser) + 10 Thr-tRNA(Thr) + 5 Tyr-tRNA(Tyr) + 18 Val-tRNA(Val) -> 950 H+ + 950 phosphate + 475 ADP + 475 GDP + 18 tRNA(Ala) + 28 tRNA(Arg) + 7 tRNA(Asn) + 12 tRNA(Asp) + tRNA(Cys) + 12 tRNA(Gln) + 17 tRNA(Glu) + 17 tRNA(Gly) + 2 tRNA(His) + 12 tRNA(Ile) + 20 tRNA(Leu) + 28 tRNA(Lys) + 3 tRNA(Met) + 9 tRNA(Phe) + 9 tRNA(Pro) + 9 tRNA(Ser) + 10 tRNA(Thr) + 5 tRNA(Tyr) + 18 tRNA(Val) + YBR181C_peptide in the cytoplasm. r_YBR181C_peptide_translation, no gene assigned.
- 786 H2O + 393 ATP + 393 GTP + 20 Ala-tRNA(Ala) + 24 Arg-tRNA(Arg) + 4 Asn-tRNA(Asn) + 10 Asp-tRNA(Asp) + 5 Gln-tRNA(Gln) + 17 Glu-tRNA(Glu) + 10 Gly-tRNA(Gly) + 4 His-tRNA(His) + 9 Ile-tRNA(Ile) + 20 Leu-tRNA(Leu) + 17 Lys-tRNA(Lys) + 3 Met-tRNA(Met) + 7 Phe-tRNA(Phe) + 9 Pro-tRNA(Pro) + 12 Ser-tRNA(Ser) + 7 Thr-tRNA(Thr) + 6 Tyr-tRNA(Tyr) + 12 Val-tRNA(Val) -> 786 H+ + 786 phosphate + 393 ADP + 393 GDP + 20 tRNA(Ala) + 24 tRNA(Arg) + 4 tRNA(Asn) + 10 tRNA(Asp) + 5 tRNA(Gln) + 17 tRNA(Glu) + 10 tRNA(Gly) + 4 tRNA(His) + 9 tRNA(Ile) + 20 tRNA(Leu) + 17 tRNA(Lys) + 3 tRNA(Met) + 7 tRNA(Phe) + 9 tRNA(Pro) + 12 tRNA(Ser) + 7 tRNA(Thr) + 6 tRNA(Tyr) + 12 tRNA(Val) + YBR189W_peptide in the cytoplasm. r_YBR189W_peptide_translation, no gene assigned.
- 646 H2O + 323 ATP + 323 GTP + 11 Ala-tRNA(Ala) + 14 Arg-tRNA(Arg) + 7 Asn-tRNA(Asn) + 3 Asp-tRNA(Asp) + Cys-tRNA(Cys) + 9 Gln-tRNA(Gln) + 8 Glu-tRNA(Glu) + 12 Gly-tRNA(Gly) + 6 His-tRNA(His) + 8 Ile-tRNA(Ile) + 8 Leu-tRNA(Leu) + 17 Lys-tRNA(Lys) + 5 Met-tRNA(Met) + 5 Phe-tRNA(Phe) + 6 Pro-tRNA(Pro) + 9 Ser-tRNA(Ser) + 7 Thr-tRNA(Thr) + 8 Tyr-tRNA(Tyr) + 17 Val-tRNA(Val) -> 646 H+ + 646 phosphate + 323 ADP + 323 GDP + 11 tRNA(Ala) + 14 tRNA(Arg) + 7 tRNA(Asn) + 3 tRNA(Asp) + tRNA(Cys) + 9 tRNA(Gln) + 8 tRNA(Glu) + 12 tRNA(Gly) + 6 tRNA(His) + 8 tRNA(Ile) + 8 tRNA(Leu) + 17 tRNA(Lys) + 5 tRNA(Met) + 5 tRNA(Phe) + 6 tRNA(Pro) + 9 tRNA(Ser) + 7 tRNA(Thr) + 8 tRNA(Tyr) + 17 tRNA(Val) + YBR191W_peptide in the cytoplasm. r_YBR191W_peptide_translation, no gene assigned.
- 1938 H2O + 969 ATP + 969 GTP + 39 Ala-tRNA(Ala) + 24 Arg-tRNA(Arg) + 21 Asn-tRNA(Asn) + 42 Asp-tRNA(Asp) + 2 Cys-tRNA(Cys) + 19 Gln-tRNA(Gln) + 49 Glu-tRNA(Glu) + 20 Gly-tRNA(Gly) + 9 His-tRNA(His) + 27 Ile-tRNA(Ile) + 43 Leu-tRNA(Leu) + 38 Lys-tRNA(Lys) + 8 Met-tRNA(Met) + 23 Phe-tRNA(Phe) + 18 Pro-tRNA(Pro) + 34 Ser-tRNA(Ser) + 22 Thr-tRNA(Thr) + 4 Trp-tRNA(Trp) + 17 Tyr-tRNA(Tyr) + 25 Val-tRNA(Val) -> 1938 H+ + 1938 phosphate + 969 ADP + 969 GDP + 39 tRNA(Ala) + 24 tRNA(Arg) + 21 tRNA(Asn) + 42 tRNA(Asp) + 2 tRNA(Cys) + 19 tRNA(Gln) + 49 tRNA(Glu) + 20 tRNA(Gly) + 9 tRNA(His) + 27 tRNA(Ile) + 43 tRNA(Leu) + 38 tRNA(Lys) + 8 tRNA(Met) + 23 tRNA(Phe) + 18 tRNA(Pro) + 34 tRNA(Ser) + 22 tRNA(Thr) + 4 tRNA(Trp) + 17 tRNA(Tyr) + 25 tRNA(Val) + YBR247C_peptide in the cytoplasm. r_YBR247C_peptide_translation, no gene assigned.
- 1578 H2O + 789 ATP + 789 GTP + 19 Ala-tRNA(Ala) + 23 Arg-tRNA(Arg) + 19 Asn-tRNA(Asn) + 24 Asp-tRNA(Asp) + 7 Cys-tRNA(Cys) + 23 Gln-tRNA(Gln) + 46 Glu-tRNA(Glu) + 15 Gly-tRNA(Gly) + 11 His-tRNA(His) + 13 Ile-tRNA(Ile) + 35 Leu-tRNA(Leu) + 38 Lys-tRNA(Lys) + 10 Met-tRNA(Met) + 14 Phe-tRNA(Phe) + 15 Pro-tRNA(Pro) + 27 Ser-tRNA(Ser) + 19 Thr-tRNA(Thr) + 3 Trp-tRNA(Trp) + 14 Tyr-tRNA(Tyr) + 19 Val-tRNA(Val) -> 1578 H+ + 1578 phosphate + 789 ADP + 789 GDP + 19 tRNA(Ala) + 23 tRNA(Arg) + 19 tRNA(Asn) + 24 tRNA(Asp) + 7 tRNA(Cys) + 23 tRNA(Gln) + 46 tRNA(Glu) + 15 tRNA(Gly) + 11 tRNA(His) + 13 tRNA(Ile) + 35 tRNA(Leu) + 38 tRNA(Lys) + 10 tRNA(Met) + 14 tRNA(Phe) + 15 tRNA(Pro) + 27 tRNA(Ser) + 19 tRNA(Thr) + 3 tRNA(Trp) + 14 tRNA(Tyr) + 19 tRNA(Val) + YBR267W_peptide in the cytoplasm. r_YBR267W_peptide_translation, no gene assigned.
- 1194 H2O + 597 ATP + 597 GTP + 16 Ala-tRNA(Ala) + 10 Arg-tRNA(Arg) + 22 Asn-tRNA(Asn) + 18 Asp-tRNA(Asp) + 3 Cys-tRNA(Cys) + 11 Gln-tRNA(Gln) + 21 Glu-tRNA(Glu) + 7 Gly-tRNA(Gly) + 11 His-tRNA(His) + 15 Ile-tRNA(Ile) + 28 Leu-tRNA(Leu) + 35 Lys-tRNA(Lys) + 8 Met-tRNA(Met) + 18 Phe-tRNA(Phe) + 11 Pro-tRNA(Pro) + 23 Ser-tRNA(Ser) + 14 Thr-tRNA(Thr) + 2 Trp-tRNA(Trp) + 9 Tyr-tRNA(Tyr) + 16 Val-tRNA(Val) -> 1194 H+ + 1194 phosphate + 597 ADP + 597 GDP + 16 tRNA(Ala) + 10 tRNA(Arg) + 22 tRNA(Asn) + 18 tRNA(Asp) + 3 tRNA(Cys) + 11 tRNA(Gln) + 21 tRNA(Glu) + 7 tRNA(Gly) + 11 tRNA(His) + 15 tRNA(Ile) + 28 tRNA(Leu) + 35 tRNA(Lys) + 8 tRNA(Met) + 18 tRNA(Phe) + 11 tRNA(Pro) + 23 tRNA(Ser) + 14 tRNA(Thr) + 2 tRNA(Trp) + 9 tRNA(Tyr) + 16 tRNA(Val) + YCL031C_peptide in the cytoplasm. r_YCL031C_peptide_translation, no gene assigned.
- 3370 H2O + 1685 ATP + 1685 GTP + 53 Ala-tRNA(Ala) + 46 Arg-tRNA(Arg) + 43 Asn-tRNA(Asn) + 73 Asp-tRNA(Asp) + 6 Cys-tRNA(Cys) + 29 Gln-tRNA(Gln) + 82 Glu-tRNA(Glu) + 43 Gly-tRNA(Gly) + 13 His-tRNA(His) + 52 Ile-tRNA(Ile) + 61 Leu-tRNA(Leu) + 112 Lys-tRNA(Lys) + 26 Met-tRNA(Met) + 26 Phe-tRNA(Phe) + 25 Pro-tRNA(Pro) + 46 Ser-tRNA(Ser) + 37 Thr-tRNA(Thr) + 8 Trp-tRNA(Trp) + 17 Tyr-tRNA(Tyr) + 44 Val-tRNA(Val) -> 3370 H+ + 3370 phosphate + 1685 ADP + 1685 GDP + 53 tRNA(Ala) + 46 tRNA(Arg) + 43 tRNA(Asn) + 73 tRNA(Asp) + 6 tRNA(Cys) + 29 tRNA(Gln) + 82 tRNA(Glu) + 43 tRNA(Gly) + 13 tRNA(His) + 52 tRNA(Ile) + 61 tRNA(Leu) + 112 tRNA(Lys) + 26 tRNA(Met) + 26 tRNA(Phe) + 25 tRNA(Pro) + 46 tRNA(Ser) + 37 tRNA(Thr) + 8 tRNA(Trp) + 17 tRNA(Tyr) + 44 tRNA(Val) + YCL054W_peptide in the cytoplasm. r_YCL054W_peptide_translation, no gene assigned.
- 1270 H2O + 635 ATP + 635 GTP + 18 Ala-tRNA(Ala) + 23 Arg-tRNA(Arg) + 16 Asn-tRNA(Asn) + 18 Asp-tRNA(Asp) + 4 Cys-tRNA(Cys) + 11 Gln-tRNA(Gln) + 31 Glu-tRNA(Glu) + 9 Gly-tRNA(Gly) + 4 His-tRNA(His) + 19 Ile-tRNA(Ile) + 25 Leu-tRNA(Leu) + 40 Lys-tRNA(Lys) + 11 Met-tRNA(Met) + 13 Phe-tRNA(Phe) + 18 Pro-tRNA(Pro) + 11 Ser-tRNA(Ser) + 14 Thr-tRNA(Thr) + 4 Trp-tRNA(Trp) + 8 Tyr-tRNA(Tyr) + 20 Val-tRNA(Val) -> 1270 H+ + 1270 phosphate + 635 ADP + 635 GDP + 18 tRNA(Ala) + 23 tRNA(Arg) + 16 tRNA(Asn) + 18 tRNA(Asp) + 4 tRNA(Cys) + 11 tRNA(Gln) + 31 tRNA(Glu) + 9 tRNA(Gly) + 4 tRNA(His) + 19 tRNA(Ile) + 25 tRNA(Leu) + 40 tRNA(Lys) + 11 tRNA(Met) + 13 tRNA(Phe) + 18 tRNA(Pro) + 11 tRNA(Ser) + 14 tRNA(Thr) + 4 tRNA(Trp) + 8 tRNA(Tyr) + 20 tRNA(Val) + YCL059C_peptide in the cytoplasm. r_YCL059C_peptide_translation, no gene assigned.
- 554 H2O + 277 ATP + 277 GTP + 17 Ala-tRNA(Ala) + 15 Arg-tRNA(Arg) + 3 Asn-tRNA(Asn) + 8 Asp-tRNA(Asp) + Cys-tRNA(Cys) + 4 Gln-tRNA(Gln) + 4 Glu-tRNA(Glu) + 15 Gly-tRNA(Gly) + 2 His-tRNA(His) + 6 Ile-tRNA(Ile) + 6 Leu-tRNA(Leu) + 9 Lys-tRNA(Lys) + 4 Met-tRNA(Met) + 3 Phe-tRNA(Phe) + 5 Pro-tRNA(Pro) + 9 Ser-tRNA(Ser) + 11 Thr-tRNA(Thr) + 2 Tyr-tRNA(Tyr) + 14 Val-tRNA(Val) -> 554 H+ + 554 phosphate + 277 ADP + 277 GDP + 17 tRNA(Ala) + 15 tRNA(Arg) + 3 tRNA(Asn) + 8 tRNA(Asp) + tRNA(Cys) + 4 tRNA(Gln) + 4 tRNA(Glu) + 15 tRNA(Gly) + 2 tRNA(His) + 6 tRNA(Ile) + 6 tRNA(Leu) + 9 tRNA(Lys) + 4 tRNA(Met) + 3 tRNA(Phe) + 5 tRNA(Pro) + 9 tRNA(Ser) + 11 tRNA(Thr) + 2 tRNA(Tyr) + 14 tRNA(Val) + YCR031C_peptide in the cytoplasm. r_YCR031C_peptide_translation, no gene assigned.
- 3698 H2O + 1849 ATP + 1849 GTP + 58 Ala-tRNA(Ala) + 44 Arg-tRNA(Arg) + 54 Asn-tRNA(Asn) + 75 Asp-tRNA(Asp) + 8 Cys-tRNA(Cys) + 34 Gln-tRNA(Gln) + 61 Glu-tRNA(Glu) + 53 Gly-tRNA(Gly) + 18 His-tRNA(His) + 55 Ile-tRNA(Ile) + 75 Leu-tRNA(Leu) + 52 Lys-tRNA(Lys) + 14 Met-tRNA(Met) + 60 Phe-tRNA(Phe) + 25 Pro-tRNA(Pro) + 86 Ser-tRNA(Ser) + 52 Thr-tRNA(Thr) + 14 Trp-tRNA(Trp) + 22 Tyr-tRNA(Tyr) + 64 Val-tRNA(Val) -> 3698 H+ + 3698 phosphate + 1849 ADP + 1849 GDP + 58 tRNA(Ala) + 44 tRNA(Arg) + 54 tRNA(Asn) + 75 tRNA(Asp) + 8 tRNA(Cys) + 34 tRNA(Gln) + 61 tRNA(Glu) + 53 tRNA(Gly) + 18 tRNA(His) + 55 tRNA(Ile) + 75 tRNA(Leu) + 52 tRNA(Lys) + 14 tRNA(Met) + 60 tRNA(Phe) + 25 tRNA(Pro) + 86 tRNA(Ser) + 52 tRNA(Thr) + 14 tRNA(Trp) + 22 tRNA(Tyr) + 64 tRNA(Val) + YCR057C_peptide in the cytoplasm. r_YCR057C_peptide_translation, no gene assigned.
- 2066 H2O + 1033 ATP + 1033 GTP + 27 Ala-tRNA(Ala) + 23 Arg-tRNA(Arg) + 19 Asn-tRNA(Asn) + 36 Asp-tRNA(Asp) + 12 Cys-tRNA(Cys) + 15 Gln-tRNA(Gln) + 15 Glu-tRNA(Glu) + 37 Gly-tRNA(Gly) + 17 His-tRNA(His) + 28 Ile-tRNA(Ile) + 39 Leu-tRNA(Leu) + 41 Lys-tRNA(Lys) + 11 Met-tRNA(Met) + 10 Phe-tRNA(Phe) + 26 Pro-tRNA(Pro) + 55 Ser-tRNA(Ser) + 39 Thr-tRNA(Thr) + 16 Trp-tRNA(Trp) + 13 Tyr-tRNA(Tyr) + 37 Val-tRNA(Val) -> 2066 H+ + 2066 phosphate + 1033 ADP + 1033 GDP + 27 tRNA(Ala) + 23 tRNA(Arg) + 19 tRNA(Asn) + 36 tRNA(Asp) + 12 tRNA(Cys) + 15 tRNA(Gln) + 15 tRNA(Glu) + 37 tRNA(Gly) + 17 tRNA(His) + 28 tRNA(Ile) + 39 tRNA(Leu) + 41 tRNA(Lys) + 11 tRNA(Met) + 10 tRNA(Phe) + 26 tRNA(Pro) + 55 tRNA(Ser) + 39 tRNA(Thr) + 16 tRNA(Trp) + 13 tRNA(Tyr) + 37 tRNA(Val) + YCR072C_peptide in the cytoplasm. r_YCR072C_peptide_translation, no gene assigned.
- 1754 H2O + 877 ATP + 877 GTP + 20 Ala-tRNA(Ala) + 20 Arg-tRNA(Arg) + 14 Asn-tRNA(Asn) + 28 Asp-tRNA(Asp) + 4 Cys-tRNA(Cys) + 17 Gln-tRNA(Gln) + 42 Glu-tRNA(Glu) + 32 Gly-tRNA(Gly) + 6 His-tRNA(His) + 31 Ile-tRNA(Ile) + 47 Leu-tRNA(Leu) + 44 Lys-tRNA(Lys) + 15 Met-tRNA(Met) + 10 Phe-tRNA(Phe) + 23 Pro-tRNA(Pro) + 28 Ser-tRNA(Ser) + 23 Thr-tRNA(Thr) + 10 Tyr-tRNA(Tyr) + 24 Val-tRNA(Val) -> 1754 H+ + 1754 phosphate + 877 ADP + 877 GDP + 20 tRNA(Ala) + 20 tRNA(Arg) + 14 tRNA(Asn) + 28 tRNA(Asp) + 4 tRNA(Cys) + 17 tRNA(Gln) + 42 tRNA(Glu) + 32 tRNA(Gly) + 6 tRNA(His) + 31 tRNA(Ile) + 47 tRNA(Leu) + 44 tRNA(Lys) + 15 tRNA(Met) + 10 tRNA(Phe) + 23 tRNA(Pro) + 28 tRNA(Ser) + 23 tRNA(Thr) + 10 tRNA(Tyr) + 24 tRNA(Val) + YDL007W_peptide in the cytoplasm. r_YDL007W_peptide_translation, no gene assigned.
- 1314 H2O + 657 ATP + 657 GTP + 25 Ala-tRNA(Ala) + 35 Arg-tRNA(Arg) + 5 Asn-tRNA(Asn) + 12 Asp-tRNA(Asp) + 3 Cys-tRNA(Cys) + 6 Gln-tRNA(Gln) + 20 Glu-tRNA(Glu) + 62 Gly-tRNA(Gly) + 7 His-tRNA(His) + 18 Ile-tRNA(Ile) + 16 Leu-tRNA(Leu) + 18 Lys-tRNA(Lys) + 9 Met-tRNA(Met) + 10 Phe-tRNA(Phe) + 16 Pro-tRNA(Pro) + 24 Ser-tRNA(Ser) + 6 Thr-tRNA(Thr) + Trp-tRNA(Trp) + 8 Tyr-tRNA(Tyr) + 27 Val-tRNA(Val) -> 1314 H+ + 1314 phosphate + 657 ADP + 657 GDP + 25 tRNA(Ala) + 35 tRNA(Arg) + 5 tRNA(Asn) + 12 tRNA(Asp) + 3 tRNA(Cys) + 6 tRNA(Gln) + 20 tRNA(Glu) + 62 tRNA(Gly) + 7 tRNA(His) + 18 tRNA(Ile) + 16 tRNA(Leu) + 18 tRNA(Lys) + 9 tRNA(Met) + 10 tRNA(Phe) + 16 tRNA(Pro) + 24 tRNA(Ser) + 6 tRNA(Thr) + tRNA(Trp) + 8 tRNA(Tyr) + 27 tRNA(Val) + YDL014W_peptide in the cytoplasm. r_YDL014W_peptide_translation, no gene assigned.
- 3986 H2O + 1993 ATP + 1993 GTP + 72 Ala-tRNA(Ala) + 59 Arg-tRNA(Arg) + 57 Asn-tRNA(Asn) + 73 Asp-tRNA(Asp) + 2 Cys-tRNA(Cys) + 43 Gln-tRNA(Gln) + 76 Glu-tRNA(Glu) + 53 Gly-tRNA(Gly) + 12 His-tRNA(His) + 48 Ile-tRNA(Ile) + 93 Leu-tRNA(Leu) + 109 Lys-tRNA(Lys) + 24 Met-tRNA(Met) + 41 Phe-tRNA(Phe) + 39 Pro-tRNA(Pro) + 71 Ser-tRNA(Ser) + 44 Thr-tRNA(Thr) + 5 Trp-tRNA(Trp) + 27 Tyr-tRNA(Tyr) + 48 Val-tRNA(Val) -> 3986 H+ + 3986 phosphate + 1993 ADP + 1993 GDP + 72 tRNA(Ala) + 59 tRNA(Arg) + 57 tRNA(Asn) + 73 tRNA(Asp) + 2 tRNA(Cys) + 43 tRNA(Gln) + 76 tRNA(Glu) + 53 tRNA(Gly) + 12 tRNA(His) + 48 tRNA(Ile) + 93 tRNA(Leu) + 109 tRNA(Lys) + 24 tRNA(Met) + 41 tRNA(Phe) + 39 tRNA(Pro) + 71 tRNA(Ser) + 44 tRNA(Thr) + 5 tRNA(Trp) + 27 tRNA(Tyr) + 48 tRNA(Val) + YDL031W_peptide in the cytoplasm. r_YDL031W_peptide_translation, no gene assigned.
- 230 H2O + 115 ATP + 115 GTP + 2 Ala-tRNA(Ala) + 8 Arg-tRNA(Arg) + 3 Asn-tRNA(Asn) + 2 Asp-tRNA(Asp) + 4 Cys-tRNA(Cys) + 2 Gln-tRNA(Gln) + 2 Glu-tRNA(Glu) + 4 Gly-tRNA(Gly) + 4 His-tRNA(His) + 2 Ile-tRNA(Ile) + 2 Leu-tRNA(Leu) + 4 Lys-tRNA(Lys) + 2 Met-tRNA(Met) + 4 Phe-tRNA(Phe) + Pro-tRNA(Pro) + 4 Ser-tRNA(Ser) + Thr-tRNA(Thr) + Trp-tRNA(Trp) + 2 Tyr-tRNA(Tyr) + 3 Val-tRNA(Val) -> 230 H+ + 230 phosphate + 115 ADP + 115 GDP + 2 tRNA(Ala) + 8 tRNA(Arg) + 3 tRNA(Asn) + 2 tRNA(Asp) + 4 tRNA(Cys) + 2 tRNA(Gln) + 2 tRNA(Glu) + 4 tRNA(Gly) + 4 tRNA(His) + 2 tRNA(Ile) + 2 tRNA(Leu) + 4 tRNA(Lys) + 2 tRNA(Met) + 4 tRNA(Phe) + tRNA(Pro) + 4 tRNA(Ser) + tRNA(Thr) + tRNA(Trp) + 2 tRNA(Tyr) + 3 tRNA(Val) + YDL061C_peptide in the cytoplasm. r_YDL061C_peptide_translation, no gene assigned.
- 458 H2O + 229 ATP + 229 GTP + 10 Ala-tRNA(Ala) + 11 Arg-tRNA(Arg) + 4 Asn-tRNA(Asn) + 5 Asp-tRNA(Asp) + 2 Gln-tRNA(Gln) + 10 Glu-tRNA(Glu) + 6 Gly-tRNA(Gly) + 3 His-tRNA(His) + 4 Ile-tRNA(Ile) + 11 Leu-tRNA(Leu) + 13 Lys-tRNA(Lys) + 3 Met-tRNA(Met) + 3 Phe-tRNA(Phe) + 4 Pro-tRNA(Pro) + 4 Ser-tRNA(Ser) + 4 Thr-tRNA(Thr) + Trp-tRNA(Trp) + 3 Tyr-tRNA(Tyr) + 13 Val-tRNA(Val) -> 458 H+ + 458 phosphate + 229 ADP + 229 GDP + 10 tRNA(Ala) + 11 tRNA(Arg) + 4 tRNA(Asn) + 5 tRNA(Asp) + 2 tRNA(Gln) + 10 tRNA(Glu) + 6 tRNA(Gly) + 3 tRNA(His) + 4 tRNA(Ile) + 11 tRNA(Leu) + 13 tRNA(Lys) + 3 tRNA(Met) + 3 tRNA(Phe) + 4 tRNA(Pro) + 4 tRNA(Ser) + 4 tRNA(Thr) + tRNA(Trp) + 3 tRNA(Tyr) + 13 tRNA(Val) + YDL075W_peptide in the cytoplasm. r_YDL075W_peptide_translation, no gene assigned.
- 430 H2O + 215 ATP + 215 GTP + 20 Ala-tRNA(Ala) + 5 Asn-tRNA(Asn) + 8 Asp-tRNA(Asp) + Gln-tRNA(Gln) + 15 Glu-tRNA(Glu) + 10 Gly-tRNA(Gly) + 5 Ile-tRNA(Ile) + 11 Leu-tRNA(Leu) + 5 Lys-tRNA(Lys) + 3 Met-tRNA(Met) + 4 Phe-tRNA(Phe) + 2 Pro-tRNA(Pro) + 8 Ser-tRNA(Ser) + 3 Thr-tRNA(Thr) + Trp-tRNA(Trp) + Tyr-tRNA(Tyr) + 5 Val-tRNA(Val) -> 430 H+ + 430 phosphate + 215 ADP + 215 GDP + 20 tRNA(Ala) + 5 tRNA(Asn) + 8 tRNA(Asp) + tRNA(Gln) + 15 tRNA(Glu) + 10 tRNA(Gly) + 5 tRNA(Ile) + 11 tRNA(Leu) + 5 tRNA(Lys) + 3 tRNA(Met) + 4 tRNA(Phe) + 2 tRNA(Pro) + 8 tRNA(Ser) + 3 tRNA(Thr) + tRNA(Trp) + tRNA(Tyr) + 5 tRNA(Val) + YDL081C_peptide in the cytoplasm. r_YDL081C_peptide_translation, no gene assigned.
- 802 H2O + 401 ATP + 401 GTP + 32 Ala-tRNA(Ala) + 26 Arg-tRNA(Arg) + 9 Asn-tRNA(Asn) + 6 Asp-tRNA(Asp) + 9 Gln-tRNA(Gln) + 14 Glu-tRNA(Glu) + 8 Gly-tRNA(Gly) + 4 His-tRNA(His) + 10 Ile-tRNA(Ile) + 11 Leu-tRNA(Leu) + 20 Lys-tRNA(Lys) + 2 Met-tRNA(Met) + 8 Phe-tRNA(Phe) + 9 Pro-tRNA(Pro) + 6 Ser-tRNA(Ser) + 8 Thr-tRNA(Thr) + Trp-tRNA(Trp) + 3 Tyr-tRNA(Tyr) + 14 Val-tRNA(Val) -> 802 H+ + 802 phosphate + 401 ADP + 401 GDP + 32 tRNA(Ala) + 26 tRNA(Arg) + 9 tRNA(Asn) + 6 tRNA(Asp) + 9 tRNA(Gln) + 14 tRNA(Glu) + 8 tRNA(Gly) + 4 tRNA(His) + 10 tRNA(Ile) + 11 tRNA(Leu) + 20 tRNA(Lys) + 2 tRNA(Met) + 8 tRNA(Phe) + 9 tRNA(Pro) + 6 tRNA(Ser) + 8 tRNA(Thr) + tRNA(Trp) + 3 tRNA(Tyr) + 14 tRNA(Val) + YDL082W_peptide in the cytoplasm. r_YDL082W_peptide_translation, no gene assigned.
- 578 H2O + 289 ATP + 289 GTP + 12 Ala-tRNA(Ala) + 10 Arg-tRNA(Arg) + 3 Asn-tRNA(Asn) + 5 Asp-tRNA(Asp) + 6 Gln-tRNA(Gln) + 6 Glu-tRNA(Glu) + 12 Gly-tRNA(Gly) + 3 His-tRNA(His) + 8 Ile-tRNA(Ile) + 11 Leu-tRNA(Leu) + 17 Lys-tRNA(Lys) + 2 Met-tRNA(Met) + 6 Phe-tRNA(Phe) + 6 Pro-tRNA(Pro) + 11 Ser-tRNA(Ser) + 6 Thr-tRNA(Thr) + 6 Tyr-tRNA(Tyr) + 14 Val-tRNA(Val) -> 578 H+ + 578 phosphate + 289 ADP + 289 GDP + 12 tRNA(Ala) + 10 tRNA(Arg) + 3 tRNA(Asn) + 5 tRNA(Asp) + 6 tRNA(Gln) + 6 tRNA(Glu) + 12 tRNA(Gly) + 3 tRNA(His) + 8 tRNA(Ile) + 11 tRNA(Leu) + 17 tRNA(Lys) + 2 tRNA(Met) + 6 tRNA(Phe) + 6 tRNA(Pro) + 11 tRNA(Ser) + 6 tRNA(Thr) + 6 tRNA(Tyr) + 14 tRNA(Val) + YDL083C_peptide in the cytoplasm. r_YDL083C_peptide_translation, no gene assigned.
- 1742 H2O + 871 ATP + 871 GTP + 30 Ala-tRNA(Ala) + 13 Arg-tRNA(Arg) + 19 Asn-tRNA(Asn) + 28 Asp-tRNA(Asp) + 6 Cys-tRNA(Cys) + 21 Gln-tRNA(Gln) + 35 Glu-tRNA(Glu) + 13 Gly-tRNA(Gly) + 10 His-tRNA(His) + 21 Ile-tRNA(Ile) + 57 Leu-tRNA(Leu) + 43 Lys-tRNA(Lys) + 11 Met-tRNA(Met) + 16 Phe-tRNA(Phe) + 7 Pro-tRNA(Pro) + 36 Ser-tRNA(Ser) + 21 Thr-tRNA(Thr) + Trp-tRNA(Trp) + 23 Tyr-tRNA(Tyr) + 24 Val-tRNA(Val) -> 1742 H+ + 1742 phosphate + 871 ADP + 871 GDP + 30 tRNA(Ala) + 13 tRNA(Arg) + 19 tRNA(Asn) + 28 tRNA(Asp) + 6 tRNA(Cys) + 21 tRNA(Gln) + 35 tRNA(Glu) + 13 tRNA(Gly) + 10 tRNA(His) + 21 tRNA(Ile) + 57 tRNA(Leu) + 43 tRNA(Lys) + 11 tRNA(Met) + 16 tRNA(Phe) + 7 tRNA(Pro) + 36 tRNA(Ser) + 21 tRNA(Thr) + tRNA(Trp) + 23 tRNA(Tyr) + 24 tRNA(Val) + YDL097C_peptide in the cytoplasm. r_YDL097C_peptide_translation, no gene assigned.
- 430 H2O + 215 ATP + 215 GTP + 24 Ala-tRNA(Ala) + 4 Asn-tRNA(Asn) + 11 Asp-tRNA(Asp) + 11 Glu-tRNA(Glu) + 12 Gly-tRNA(Gly) + His-tRNA(His) + 6 Ile-tRNA(Ile) + 8 Leu-tRNA(Leu) + 5 Lys-tRNA(Lys) + 3 Met-tRNA(Met) + 5 Phe-tRNA(Phe) + Pro-tRNA(Pro) + 7 Ser-tRNA(Ser) + 3 Thr-tRNA(Thr) + Trp-tRNA(Trp) + Tyr-tRNA(Tyr) + 4 Val-tRNA(Val) -> 430 H+ + 430 phosphate + 215 ADP + 215 GDP + 24 tRNA(Ala) + 4 tRNA(Asn) + 11 tRNA(Asp) + 11 tRNA(Glu) + 12 tRNA(Gly) + tRNA(His) + 6 tRNA(Ile) + 8 tRNA(Leu) + 5 tRNA(Lys) + 3 tRNA(Met) + 5 tRNA(Phe) + tRNA(Pro) + 7 tRNA(Ser) + 3 tRNA(Thr) + tRNA(Trp) + tRNA(Tyr) + 4 tRNA(Val) + YDL130W_peptide in the cytoplasm. r_YDL130W_peptide_translation, no gene assigned.
- 106 H2O + 53 ATP + 53 GTP + 2 Ala-tRNA(Ala) + 10 Arg-tRNA(Arg) + Leu-tRNA(Leu) + 7 Lys-tRNA(Lys) + 2 Met-tRNA(Met) + Ser-tRNA(Ser) + Thr-tRNA(Thr) + Trp-tRNA(Trp) + Val-tRNA(Val) -> 106 H+ + 106 phosphate + 53 ADP + 53 GDP + 2 tRNA(Ala) + 10 tRNA(Arg) + tRNA(Leu) + 7 tRNA(Lys) + 2 tRNA(Met) + tRNA(Ser) + tRNA(Thr) + tRNA(Trp) + tRNA(Val) + YDL133C_A_peptide in the cytoplasm. r_YDL133C_A_peptide_translation, no gene assigned.
- 486 H2O + 243 ATP + 243 GTP + 13 Ala-tRNA(Ala) + 11 Arg-tRNA(Arg) + Asn-tRNA(Asn) + 2 Asp-tRNA(Asp) + Cys-tRNA(Cys) + 11 Gln-tRNA(Gln) + 8 Glu-tRNA(Glu) + 2 Gly-tRNA(Gly) + 5 Ile-tRNA(Ile) + 13 Leu-tRNA(Leu) + 22 Lys-tRNA(Lys) + 2 Met-tRNA(Met) + 2 Phe-tRNA(Phe) + 4 Pro-tRNA(Pro) + 6 Ser-tRNA(Ser) + 6 Thr-tRNA(Thr) + 4 Tyr-tRNA(Tyr) + 8 Val-tRNA(Val) -> 486 H+ + 486 phosphate + 243 ADP + 243 GDP + 13 tRNA(Ala) + 11 tRNA(Arg) + tRNA(Asn) + 2 tRNA(Asp) + tRNA(Cys) + 11 tRNA(Gln) + 8 tRNA(Glu) + 2 tRNA(Gly) + 5 tRNA(Ile) + 13 tRNA(Leu) + 22 tRNA(Lys) + 2 tRNA(Met) + 2 tRNA(Phe) + 4 tRNA(Pro) + 6 tRNA(Ser) + 6 tRNA(Thr) + 4 tRNA(Tyr) + 8 tRNA(Val) + YDL136W_peptide in the cytoplasm. r_YDL136W_peptide_translation, no gene assigned.
- 1786 H2O + 893 ATP + 893 GTP + 20 Ala-tRNA(Ala) + 15 Arg-tRNA(Arg) + 24 Asn-tRNA(Asn) + 25 Asp-tRNA(Asp) + 2 Cys-tRNA(Cys) + 24 Gln-tRNA(Gln) + 45 Glu-tRNA(Glu) + 10 Gly-tRNA(Gly) + 11 His-tRNA(His) + 35 Ile-tRNA(Ile) + 61 Leu-tRNA(Leu) + 46 Lys-tRNA(Lys) + 9 Met-tRNA(Met) + 8 Phe-tRNA(Phe) + 9 Pro-tRNA(Pro) + 33 Ser-tRNA(Ser) + 19 Thr-tRNA(Thr) + 5 Trp-tRNA(Trp) + 18 Tyr-tRNA(Tyr) + 27 Val-tRNA(Val) -> 1786 H+ + 1786 phosphate + 893 ADP + 893 GDP + 20 tRNA(Ala) + 15 tRNA(Arg) + 24 tRNA(Asn) + 25 tRNA(Asp) + 2 tRNA(Cys) + 24 tRNA(Gln) + 45 tRNA(Glu) + 10 tRNA(Gly) + 11 tRNA(His) + 35 tRNA(Ile) + 61 tRNA(Leu) + 46 tRNA(Lys) + 9 tRNA(Met) + 8 tRNA(Phe) + 9 tRNA(Pro) + 33 tRNA(Ser) + 19 tRNA(Thr) + 5 tRNA(Trp) + 18 tRNA(Tyr) + 27 tRNA(Val) + YDL147W_peptide in the cytoplasm. r_YDL147W_peptide_translation, no gene assigned.
- 3246 H2O + 1623 ATP + 1623 GTP + 47 Ala-tRNA(Ala) + 50 Arg-tRNA(Arg) + 45 Asn-tRNA(Asn) + 62 Asp-tRNA(Asp) + 3 Cys-tRNA(Cys) + 40 Gln-tRNA(Gln) + 87 Glu-tRNA(Glu) + 31 Gly-tRNA(Gly) + 13 His-tRNA(His) + 52 Ile-tRNA(Ile) + 72 Leu-tRNA(Leu) + 98 Lys-tRNA(Lys) + 21 Met-tRNA(Met) + 35 Phe-tRNA(Phe) + 26 Pro-tRNA(Pro) + 46 Ser-tRNA(Ser) + 32 Thr-tRNA(Thr) + 2 Trp-tRNA(Trp) + 20 Tyr-tRNA(Tyr) + 29 Val-tRNA(Val) -> 3246 H+ + 3246 phosphate + 1623 ADP + 1623 GDP + 47 tRNA(Ala) + 50 tRNA(Arg) + 45 tRNA(Asn) + 62 tRNA(Asp) + 3 tRNA(Cys) + 40 tRNA(Gln) + 87 tRNA(Glu) + 31 tRNA(Gly) + 13 tRNA(His) + 52 tRNA(Ile) + 72 tRNA(Leu) + 98 tRNA(Lys) + 21 tRNA(Met) + 35 tRNA(Phe) + 26 tRNA(Pro) + 46 tRNA(Ser) + 32 tRNA(Thr) + 2 tRNA(Trp) + 20 tRNA(Tyr) + 29 tRNA(Val) + YDL148C_peptide in the cytoplasm. r_YDL148C_peptide_translation, no gene assigned.
- 2446 H2O + 1223 ATP + 1223 GTP + 37 Ala-tRNA(Ala) + 32 Arg-tRNA(Arg) + 35 Asn-tRNA(Asn) + 65 Asp-tRNA(Asp) + Cys-tRNA(Cys) + 24 Gln-tRNA(Gln) + 93 Glu-tRNA(Glu) + 35 Gly-tRNA(Gly) + 8 His-tRNA(His) + 24 Ile-tRNA(Ile) + 43 Leu-tRNA(Leu) + 65 Lys-tRNA(Lys) + 12 Met-tRNA(Met) + 19 Phe-tRNA(Phe) + 11 Pro-tRNA(Pro) + 41 Ser-tRNA(Ser) + 24 Thr-tRNA(Thr) + 3 Trp-tRNA(Trp) + 19 Tyr-tRNA(Tyr) + 20 Val-tRNA(Val) -> 2446 H+ + 2446 phosphate + 1223 ADP + 1223 GDP + 37 tRNA(Ala) + 32 tRNA(Arg) + 35 tRNA(Asn) + 65 tRNA(Asp) + tRNA(Cys) + 24 tRNA(Gln) + 93 tRNA(Glu) + 35 tRNA(Gly) + 8 tRNA(His) + 24 tRNA(Ile) + 43 tRNA(Leu) + 65 tRNA(Lys) + 12 tRNA(Met) + 19 tRNA(Phe) + 11 tRNA(Pro) + 41 tRNA(Ser) + 24 tRNA(Thr) + 3 tRNA(Trp) + 19 tRNA(Tyr) + 20 tRNA(Val) + YDL153C_peptide in the cytoplasm. r_YDL153C_peptide_translation, no gene assigned.
- 106 H2O + 53 ATP + 53 GTP + 2 Ala-tRNA(Ala) + 10 Arg-tRNA(Arg) + Leu-tRNA(Leu) + 7 Lys-tRNA(Lys) + 2 Met-tRNA(Met) + Ser-tRNA(Ser) + Thr-tRNA(Thr) + Trp-tRNA(Trp) + Val-tRNA(Val) -> 106 H+ + 106 phosphate + 53 ADP + 53 GDP + 2 tRNA(Ala) + 10 tRNA(Arg) + tRNA(Leu) + 7 tRNA(Lys) + 2 tRNA(Met) + tRNA(Ser) + tRNA(Thr) + tRNA(Trp) + tRNA(Val) + YDL184C_peptide in the cytoplasm. r_YDL184C_peptide_translation, no gene assigned.
- 486 H2O + 243 ATP + 243 GTP + 13 Ala-tRNA(Ala) + 11 Arg-tRNA(Arg) + Asn-tRNA(Asn) + 2 Asp-tRNA(Asp) + Cys-tRNA(Cys) + 11 Gln-tRNA(Gln) + 8 Glu-tRNA(Glu) + 2 Gly-tRNA(Gly) + 5 Ile-tRNA(Ile) + 13 Leu-tRNA(Leu) + 22 Lys-tRNA(Lys) + 2 Met-tRNA(Met) + 2 Phe-tRNA(Phe) + 4 Pro-tRNA(Pro) + 6 Ser-tRNA(Ser) + 6 Thr-tRNA(Thr) + 4 Tyr-tRNA(Tyr) + 8 Val-tRNA(Val) -> 486 H+ + 486 phosphate + 243 ADP + 243 GDP + 13 tRNA(Ala) + 11 tRNA(Arg) + tRNA(Asn) + 2 tRNA(Asp) + tRNA(Cys) + 11 tRNA(Gln) + 8 tRNA(Glu) + 2 tRNA(Gly) + 5 tRNA(Ile) + 13 tRNA(Leu) + 22 tRNA(Lys) + 2 tRNA(Met) + 2 tRNA(Phe) + 4 tRNA(Pro) + 6 tRNA(Ser) + 6 tRNA(Thr) + 4 tRNA(Tyr) + 8 tRNA(Val) + YDL191W_peptide in the cytoplasm. r_YDL191W_peptide_translation, no gene assigned.
- 906 H2O + 453 ATP + 453 GTP + 15 Ala-tRNA(Ala) + 17 Arg-tRNA(Arg) + 13 Asn-tRNA(Asn) + 15 Asp-tRNA(Asp) + 12 Gln-tRNA(Gln) + 18 Glu-tRNA(Glu) + 21 Gly-tRNA(Gly) + 3 His-tRNA(His) + 11 Ile-tRNA(Ile) + 17 Leu-tRNA(Leu) + 38 Lys-tRNA(Lys) + 4 Met-tRNA(Met) + 6 Phe-tRNA(Phe) + 8 Pro-tRNA(Pro) + 8 Ser-tRNA(Ser) + 12 Thr-tRNA(Thr) + 8 Val-tRNA(Val) -> 906 H+ + 906 phosphate + 453 ADP + 453 GDP + 15 tRNA(Ala) + 17 tRNA(Arg) + 13 tRNA(Asn) + 15 tRNA(Asp) + 12 tRNA(Gln) + 18 tRNA(Glu) + 21 tRNA(Gly) + 3 tRNA(His) + 11 tRNA(Ile) + 17 tRNA(Leu) + 38 tRNA(Lys) + 4 tRNA(Met) + 6 tRNA(Phe) + 8 tRNA(Pro) + 8 tRNA(Ser) + 12 tRNA(Thr) + 8 tRNA(Val) + YDL213C_peptide in the cytoplasm. r_YDL213C_peptide_translation, no gene assigned.
- 1454 H2O + 727 ATP + 727 GTP + 46 Ala-tRNA(Ala) + 25 Arg-tRNA(Arg) + 16 Asn-tRNA(Asn) + 7 Asp-tRNA(Asp) + Cys-tRNA(Cys) + 12 Gln-tRNA(Gln) + 16 Glu-tRNA(Glu) + 28 Gly-tRNA(Gly) + 10 His-tRNA(His) + 15 Ile-tRNA(Ile) + 28 Leu-tRNA(Leu) + 32 Lys-tRNA(Lys) + 4 Met-tRNA(Met) + 8 Phe-tRNA(Phe) + 17 Pro-tRNA(Pro) + 25 Ser-tRNA(Ser) + 27 Thr-tRNA(Thr) + 6 Trp-tRNA(Trp) + 6 Tyr-tRNA(Tyr) + 34 Val-tRNA(Val) -> 1454 H+ + 1454 phosphate + 727 ADP + 727 GDP + 46 tRNA(Ala) + 25 tRNA(Arg) + 16 tRNA(Asn) + 7 tRNA(Asp) + tRNA(Cys) + 12 tRNA(Gln) + 16 tRNA(Glu) + 28 tRNA(Gly) + 10 tRNA(His) + 15 tRNA(Ile) + 28 tRNA(Leu) + 32 tRNA(Lys) + 4 tRNA(Met) + 8 tRNA(Phe) + 17 tRNA(Pro) + 25 tRNA(Ser) + 27 tRNA(Thr) + 6 tRNA(Trp) + 6 tRNA(Tyr) + 34 tRNA(Val) + YDR012W_peptide in the cytoplasm. r_YDR012W_peptide_translation, no gene assigned.